One subsystem of SRR9220042.asm1 (Gibbons-Lab/2021_microbiome_course_data), a genome-scale metabolic model of an organism or community that the file does not name: 3 reactions and 5 genes.
The model file names no subsystems; reactions are grouped by the subsystem or pathway that their identifiers have in BiGG, VMH, KEGG or MetaCyc, so a group may be only a fragment of its pathway.

1. Cellulose synthase  UDP forming
   H2O [cytosol] + 4 UDPglucose [cytosol] → Cellulose (n=4 repeating units) [periplasm] + 4 H+ [cytosol] + 4 UDP [cytosol]
   Genes: k141_314_10 and k141_314_12 and k141_314_13

2. Endo 1 4 D glucanase cellolose
   Cellulose (n=4 repeating units) + H2O → 2 Cellobiose  (periplasm)
   Genes: k141_314_11

3. Beta glucosidase  periplasmic
   Cellobiose + H2O → 2 D-Glucose  (periplasm)
   Genes: k141_39_20

Genes: k141_39_20, k141_314_11, k141_314_10, k141_314_12, k141_314_13

Subsystem: Cell Envelope Biosynthesis, Cellulose Metabolism